Propanoate metabolism in Collinsella aerofaciens
Subsystem of Collinsella_aerofaciens (ChildrenGutMicrobialGEMs), a genome-scale metabolic model of Collinsella aerofaciens. It holds 4 reactions.

reaction | equation | compartment | EC | gene rule | PMID
rxn04794: Acetyl-CoA:formate C-acetyltransferase | CoA + 2-Oxobutyrate ⇌ Formate + Propionyl-CoA | cyrosol | 2.3.1.- | - | -
rxn00670: acetyl-CoA:phosphate acetyltransferase | H+ + Phosphate + Propionyl-CoA ⇌ CoA + Propionyl phosphate | cyrosol | 2.3.1.- | - | -
rxn00985: ATP:acetate phosphotransferase | H+ + ATP + Propionate ⇌ ADP + Propionyl phosphate | cyrosol | 2.7.2.1 | - | -
rxn01615: Propane-1,2-diol:NAD+ oxidoreductase | NAD + 1,2-Propanediol ⇌ H+ + NADH + L-Lactaldehyde | cyrosol | 1.1.1.77 | - | -